One subsystem of NT5020 (franciscozorrilla/melanie_screen_GEMs), a genome-scale metabolic model of an organism or community that the file does not name: 17 reactions and 16 genes.
The model file names no subsystems; reactions are grouped by the subsystem or pathway that their identifiers have in BiGG, VMH, KEGG or MetaCyc, so a group may be only a fragment of its pathway.

- D-Erythrose 4-phosphate + H2O + Phosphoenolpyruvate → 2-Dehydro-3-deoxy-D-arabino-heptonate 7-phosphate + Phosphate in the cytosol. 3-deoxy-D-arabino-heptulosonate 7-phosphate synthetase (EC 2.5.1.54), encoded by NC_014370_1_524.
- 2-Dehydro-3-deoxy-D-arabino-heptonate 7-phosphate → 3-Dehydroquinate + Phosphate in the cytosol. 3-dehydroquinate synthase (EC 4.2.3.4), encoded by NC_014370_1_140 or NC_014371_1_755.
- 3-Dehydroquinate → 3-Dehydroshikimate + H2O in the cytosol. 3-dehydroquinate dehydratase, irreversible (EC 4.2.1.10), encoded by NC_014370_1_1344.
- 3-Dehydroshikimate + H+ + NADPH ⇌ NADP+ + Shikimate in the cytosol. Shikimate dehydrogenase (EC 1.1.1.282), encoded by NC_014371_1_314.
- ATP + Shikimate → ADP + H+ + Shikimate 5-phosphate in the cytosol. Shikimate kinase (EC 2.7.1.71), encoded by NC_014370_1_140.
- Phosphoenolpyruvate + Shikimate 5-phosphate ⇌ 5-O-(1-Carboxyvinyl)-3-phosphoshikimate + Phosphate in the cytosol. 3-phosphoshikimate 1-carboxyvinyltransferase (EC 2.5.1.19), encoded by NC_014370_1_464.
- 5-O-(1-Carboxyvinyl)-3-phosphoshikimate → Chorismate + Phosphate in the cytosol. Chorismate synthase (EC 4.2.3.5), encoded by NC_014370_1_532.
- Chorismate + L-Glutamine → Anthranilate + L-Glutamate + H+ + Pyruvate in the cytosol. Anthranilate synthase (EC 4.1.3.27), encoded by NC_014370_1_90 or NC_014370_1_930 or (NC_014370_1_20 and NC_014370_1_930).
- Anthranilate + 5-Phospho-alpha-D-ribose 1-diphosphate → Diphosphate + N-(5-Phospho-D-ribosyl)anthranilate in the cytosol. Anthranilate phosphoribosyltransferase (EC 2.4.2.18), encoded by NC_014370_1_930.
- N-(5-Phospho-D-ribosyl)anthranilate → 1-(2-Carboxyphenylamino)-1-deoxy-D-ribulose 5-phosphate in the cytosol. Phosphoribosylanthranilate isomerase (irreversible) (EC 5.3.1.24), encoded by NC_014370_1_929.
- 1-(2-Carboxyphenylamino)-1-deoxy-D-ribulose 5-phosphate + H+ → C'-(3-Indolyl)-glycerol 3-phosphate + CO2 + H2O in the cytosol. Indole-3-glycerol-phosphate synthase (EC 4.1.1.48), encoded by NC_014370_1_929.
- C'-(3-Indolyl)-glycerol 3-phosphate + L-Serine → Glyceraldehyde 3-phosphate + H2O + L-Tryptophan in the cytosol. Tryptophan synthase (indoleglycerol phosphate) (EC 4.2.1.20), encoded by NC_014371_1_507.
- 2-Oxoglutarate + L-Phenylalanine ⇌ L-Glutamate + Phenylpyruvate in the cytosol. Phenylalanine transaminase (EC 2.6.1.9), encoded by NC_014370_1_414.
- 2-Oxoglutarate + L-Tyrosine ⇌ 3-(4-Hydroxyphenyl)pyruvate + L-Glutamate in the cytosol. Tyrosine transaminase (EC 2.6.1.1, 2.6.1.5, 2.6.1.57), encoded by NC_014370_1_414.
- 3-(4-Hydroxyphenyl)pyruvate + CoA + Ferredoxin (oxidized form 4:2) ⇌ CO2 + H+ + 4 Hydroxyphenylacetyl CoA C29H42N7O18P3S + Ferredoxin (reduced form 4:2) in the cytosol. Indolepyruvate ferredoxin oxidoreductase (hydroxyphenylpyvurate), encoded by NC_014370_1_967 and NC_014370_1_968 and NC_014370_1_969.
- CoA + Phenylpyruvate + Ferredoxin (oxidized form 4:2) ⇌ CO2 + H+ + Phenylacetyl-CoA + Ferredoxin (reduced form 4:2) in the cytosol. Indolepyruvate ferredoxin oxidoreductase (phenylpyvurate), encoded by NC_014370_1_967 and NC_014370_1_968 and NC_014370_1_969.
- Indole + L-Serine → H2O + L-Tryptophan in the cytosol. Tryptophan synthase (indole) (EC 4.2.1.20), encoded by NC_014371_1_507.

Genes: NC_014370_1_930, NC_014370_1_90, NC_014370_1_20, NC_014370_1_532, NC_014370_1_524, NC_014370_1_140, NC_014371_1_755, NC_014370_1_1344, NC_014370_1_929, NC_014370_1_967, NC_014370_1_968, NC_014370_1_969, NC_014370_1_414, NC_014370_1_464, NC_014371_1_314, NC_014371_1_507

Subsystem: Tyrosine, Tryptophan, and Phenylalanine Metabolism